Pentose phosphate pathway in Zea mays
Subsystem of v1 (niazchebuet/mazie_CH), a genome-scale metabolic model of Zea mays. It holds 53 reactions and 31 genes.
The model file names no subsystems; reactions are grouped by the subsystem or pathway that their identifiers have in BiGG, VMH, KEGG or MetaCyc, so a group may be only a fragment of its pathway.

- Alpha-Glucose + Acceptor <=> Donor-H2 + D-Glucono-1,5-Lactone in the  Bundle sheath cytosol. D-glucose acceptor 1-oxidoreductase, encoded by LOC100382402 [GRMZM2G434500].
- H2O + D-Glucono-1,5-Lactone => D-Gluconic Acid in the  Bundle sheath cytosol. D-Glucono-1,5-lactone lactonohydrolase, no gene assigned.
- ATP + D-Gluconic Acid => ADP + 6-Phospho-D-Gluconate in the  Bundle sheath cytosol. ATP D-Gluconate 6-phosphotransferase, encoded by LOC100382228 [GRMZM2G300258].
- NADP + 6-Phospho-D-Gluconate => D-Ribulose 5-Phosphate + CO2 + H+ + NADPH in the  Bundle sheath cytosol. 6-phospho-D-gluconate NADP+ 2-oxidoreductase (decarboxylating), encoded by LOC541699 [GRMZM2G145715] or LOC541700 [GRMZM2G127798] or LOC103631437 [GRMZM2G002656] or LOC100277777 [GRMZM2G413647] or AC209860.3_FGP004 or GRMZM2G398473 or LOC541700 [pgd2] or LOC100280420 [GRMZM2G431708] or LOC100280420 [GRMZM2G074454] or LOC100283587 [GRMZM2G014813] or LOC100856973 [GRMZM2G440208] or LOC100282207 [GRMZM2G153984] or LOC606449 [GRMZM2G068665] or pdh1 or GRMZM2G006620 or LOC100277507 [GRMZM5G818186] or LOC103651518 [GRMZM5G848696].
- D-Ribose 5-Phosphate <=> D-Ribulose 5-Phosphate in the  Bundle sheath cytosol. D-ribose-5-phosphate aldose-ketose-isomerase, encoded by LOC100285676 [GRMZM2G104070].
- D-Ribulose 5-Phosphate <=> D-Xylulose 5-Phosphate in the  Bundle sheath cytosol. D-Ribulose-5-phosphate 3-epimerase, encoded by LOC100274365 [GRMZM2G026807].
- Orthophosphate + D-Xylulose 5-Phosphate => H2O + Acetyl Phosphate + D-Glyceraldehyde 3-Phosphate in the  Bundle sheath cytosol. D-Xylulose 5-phosphate D-glyceraldehyde-3-phosphate-lyase (adding phosphate  acetyl-phosphate-forming), encoded by NP_001146679.
- D-Glyceraldehyde 3-Phosphate + D-Sedoheptulose-7-P <=> D-Ribose 5-Phosphate + D-Xylulose 5-Phosphate in the  Bundle sheath cytosol. Sedoheptulose-7-phosphate D-glyceraldehyde-3-phosphate glycolaldehyde transferase, encoded by LOC100279513 [GRMZM2G033208].
- Alpha-Glucose + Acceptor <=> Donor-H2 + D-Glucono-1,5-Lactone in the  Mesophyll cytosol. D-glucose acceptor 1-oxidoreductase, encoded by LOC100382402 [GRMZM2G434500].
- H2O + D-Glucono-1,5-Lactone => D-Gluconic Acid in the  Mesophyll cytosol. D-Glucono-1,5-lactone lactonohydrolase, no gene assigned.
- ATP + D-Gluconic Acid => ADP + 6-Phospho-D-Gluconate in the  Mesophyll cytosol. ATP D-Gluconate 6-phosphotransferase, encoded by LOC100382228 [GRMZM2G300258].
- NADP + 6-Phospho-D-Gluconate => D-Ribulose 5-Phosphate + CO2 + H+ + NADPH in the  Mesophyll cytosol. 6-phospho-D-gluconate NADP+ 2-oxidoreductase (decarboxylating), encoded by LOC541699 [GRMZM2G145715] or LOC541700 [GRMZM2G127798] or LOC103631437 [GRMZM2G002656] or LOC100277777 [GRMZM2G413647] or AC209860.3_FGP004 or GRMZM2G398473 or LOC541700 [pgd2] or LOC100280420 [GRMZM2G431708] or LOC100280420 [GRMZM2G074454] or LOC100283587 [GRMZM2G014813] or LOC100856973 [GRMZM2G440208] or LOC100282207 [GRMZM2G153984] or LOC606449 [GRMZM2G068665] or pdh1 or GRMZM2G006620 or LOC100277507 [GRMZM5G818186] or LOC103651518 [GRMZM5G848696].
- D-Ribose 5-Phosphate <=> D-Ribulose 5-Phosphate in the  Mesophyll cytosol. D-ribose-5-phosphate aldose-ketose-isomerase, encoded by LOC100285676 [GRMZM2G104070].
- D-Ribulose 5-Phosphate <=> D-Xylulose 5-Phosphate in the  Mesophyll cytosol. D-Ribulose-5-phosphate 3-epimerase, encoded by LOC100274365 [GRMZM2G026807].
- Orthophosphate + D-Xylulose 5-Phosphate => H2O + Acetyl Phosphate + D-Glyceraldehyde 3-Phosphate in the  Mesophyll cytosol. D-Xylulose 5-phosphate D-glyceraldehyde-3-phosphate-lyase (adding phosphate  acetyl-phosphate-forming), encoded by NP_001146679.
- D-Glyceraldehyde 3-Phosphate + D-Sedoheptulose-7-P <=> D-Ribose 5-Phosphate + D-Xylulose 5-Phosphate in the  Mesophyll cytosol. Sedoheptulose-7-phosphate D-glyceraldehyde-3-phosphate glycolaldehyde transferase, encoded by LOC100279513 [GRMZM2G033208].
- ATP + D-Ribose 5-Phosphate => AMP + 5-Phospho-Alpha-D-Ribose 1-Diphosphate in the  Mesophyll cytosol. ATP D-ribose-5-phosphate diphosphotransferase, encoded by LOC100272744 [GRMZM2G038791].
- Alpha-Glucose + Acceptor <=> Donor-H2 + D-Glucono-1,5-Lactone in the  Mesophyll plastid. D-glucose acceptor 1-oxidoreductase, encoded by LOC100382402 [GRMZM2G434500].
- NAD + Beta-D-Glucose <=> NADH + H+ + D-Glucono-1,5-Lactone in the  Mesophyll plastid. beta-D-Glucose NAD+ 1-oxoreductase, encoded by LOC100279290 [GRMZM2G177077].
- ATP + D-Ribose <=> ADP + D-Ribose 5-Phosphate in the  Bundle sheath plastid. ATP D-ribose 5-phosphotransferase, encoded by LOC100283183 [GRMZM2G007630].
- ATP + D-Ribose 5-Phosphate => AMP + 5-Phospho-Alpha-D-Ribose 1-Diphosphate in the  Bundle sheath plastid. ATP D-ribose-5-phosphate diphosphotransferase, encoded by LOC100272744 [GRMZM2G038791].
- D-Ribose 5-Phosphate <=> D-Ribulose 5-Phosphate in the  Bundle sheath plastid. D-ribose-5-phosphate aldose-ketose-isomerase, encoded by LOC100285676 [GRMZM2G104070].
- D-Ribulose 5-Phosphate <=> D-Xylulose 5-Phosphate in the  Bundle sheath plastid. D-Ribulose-5-phosphate 3-epimerase, encoded by LOC100274365 [GRMZM2G026807].
- Orthophosphate + D-Xylulose 5-Phosphate => H2O + Acetyl Phosphate + D-Glyceraldehyde 3-Phosphate in the  Bundle sheath plastid. D-Xylulose 5-phosphate D-glyceraldehyde-3-phosphate-lyase (adding phosphate  acetyl-phosphate-forming), encoded by NP_001146679.
- D-Glyceraldehyde 3-Phosphate + D-Sedoheptulose-7-P <=> D-Ribose 5-Phosphate + D-Xylulose 5-Phosphate in the  Bundle sheath plastid. Sedoheptulose-7-phosphate D-glyceraldehyde-3-phosphate glycolaldehyde transferase, encoded by LOC100279513 [GRMZM2G033208].
- Alpha-D-Ribose 1-Phosphate <=> D-Ribose 5-Phosphate in the  Bundle sheath plastid. D-Ribose 1,5-phosphomutase, no gene assigned.
- D-Glyceraldehyde 3-Phosphate + D-Sedoheptulose-7-P <=> D-Fructose 6-Phosphate + D-Erythrose 4-Phosphate in the  Bundle sheath plastid. sedoheptulose-7-phosphate D-glyceraldehyde-3-phosphate glyceronetransferase, encoded by GRMZM2G052989 or LOC100284080 [GRMZM2G134256] or LOC100192890 [GRMZM2G139550] or LOC100284080 [GRMZM2G134256] or GRMZM5G828312 or LOC100192890 [GRMZM2G139550] or GRMZM5G828312.
- ATP + D-Ribose <=> ADP + D-Ribose 5-Phosphate in the  Mesophyll plastid. ATP D-ribose 5-phosphotransferase, encoded by LOC100283183 [GRMZM2G007630].
- ATP + D-Ribose 5-Phosphate => AMP + 5-Phospho-Alpha-D-Ribose 1-Diphosphate in the  Mesophyll plastid. ATP D-ribose-5-phosphate diphosphotransferase, encoded by LOC100272744 [GRMZM2G038791].
- D-Ribose 5-Phosphate <=> D-Ribulose 5-Phosphate in the  Mesophyll plastid. D-ribose-5-phosphate aldose-ketose-isomerase, encoded by LOC100285676 [GRMZM2G104070].
- D-Ribulose 5-Phosphate <=> D-Xylulose 5-Phosphate in the  Mesophyll plastid. D-Ribulose-5-phosphate 3-epimerase, encoded by LOC100274365 [GRMZM2G026807].
- Orthophosphate + D-Xylulose 5-Phosphate => H2O + Acetyl Phosphate + D-Glyceraldehyde 3-Phosphate in the  Mesophyll plastid. D-Xylulose 5-phosphate D-glyceraldehyde-3-phosphate-lyase (adding phosphate  acetyl-phosphate-forming), encoded by NP_001146679.
- D-Glyceraldehyde 3-Phosphate + D-Sedoheptulose-7-P <=> D-Ribose 5-Phosphate + D-Xylulose 5-Phosphate in the  Mesophyll plastid. Sedoheptulose-7-phosphate D-glyceraldehyde-3-phosphate glycolaldehyde transferase, encoded by LOC100279513 [GRMZM2G033208].
- Alpha-D-Ribose 1-Phosphate <=> D-Ribose 5-Phosphate in the  Mesophyll plastid. D-Ribose 1,5-phosphomutase, no gene assigned.
- D-Glyceraldehyde 3-Phosphate + D-Sedoheptulose-7-P <=> D-Fructose 6-Phosphate + D-Erythrose 4-Phosphate in the  Mesophyll plastid. sedoheptulose-7-phosphate D-glyceraldehyde-3-phosphate glyceronetransferase, encoded by GRMZM2G052989 or LOC100284080 [GRMZM2G134256] or LOC100192890 [GRMZM2G139550] or LOC100284080 [GRMZM2G134256] or GRMZM5G828312 or LOC100192890 [GRMZM2G139550] or GRMZM5G828312.
- NAD + Beta-D-Glucose <=> H+ + NADH + D-Glucono-1,5-Lactone in the  Bundle sheath plastid. beta-D-Glucose NAD+ 1-oxoreductase, encoded by LOC100279290 [GRMZM2G177077].
- Donor-H2 + D-Glucono-1,5-Lactone => Alpha-Glucose + Acceptor in the  Bundle sheath plastid. D-glucose acceptor 1-oxidoreductase, encoded by LOC100382402 [GRMZM2G434500].
- NADP + 6-Phospho-D-Gluconate => H+ + CO2 + NADPH + D-Ribulose 5-Phosphate in the  Bundle sheath mitochondria. 6-phospho-D-gluconate NADP+ 2-oxidoreductase (decarboxylating), encoded by LOC541699 [GRMZM2G145715] or LOC541700 [GRMZM2G127798] or LOC103631437 [GRMZM2G002656] or LOC100277777 [GRMZM2G413647] or AC209860.3_FGP004 or GRMZM2G398473 or LOC541700 [pgd2] or LOC100280420 [GRMZM2G431708] or LOC100280420 [GRMZM2G074454] or LOC100283587 [GRMZM2G014813] or LOC100856973 [GRMZM2G440208] or LOC100282207 [GRMZM2G153984] or LOC606449 [GRMZM2G068665] or pdh1 or GRMZM2G006620 or LOC100277507 [GRMZM5G818186] or LOC103651518 [GRMZM5G848696].
- NADP + 6-Phospho-D-Gluconate => H+ + CO2 + NADPH + D-Ribulose 5-Phosphate in the  Mesophyll mitochondria. 6-phospho-D-gluconate NADP+ 2-oxidoreductase (decarboxylating), encoded by LOC541699 [GRMZM2G145715] or LOC541700 [GRMZM2G127798] or LOC103631437 [GRMZM2G002656] or LOC100277777 [GRMZM2G413647] or AC209860.3_FGP004 or GRMZM2G398473 or LOC541700 [pgd2] or LOC100280420 [GRMZM2G431708] or LOC100280420 [GRMZM2G074454] or LOC100283587 [GRMZM2G014813] or LOC100856973 [GRMZM2G440208] or LOC100282207 [GRMZM2G153984] or LOC606449 [GRMZM2G068665] or pdh1 or GRMZM2G006620 or LOC100277507 [GRMZM5G818186] or LOC103651518 [GRMZM5G848696].
- NADP + Beta-D-Glucose 6-Phosphate => H+ + NADPH + D-6-P-Glucono-Delta-Lactone in the  Bundle sheath cytosol. beta-D-Glucose-6-phosphate NADP+ 1-oxoreductase, encoded by LOC100383421 [GRMZM2G031107].
- NADP + Beta-D-Glucose 6-Phosphate => H+ + NADPH + D-6-P-Glucono-Delta-Lactone in the  Bundle sheath plastid. beta-D-Glucose-6-phosphate NADP+ 1-oxoreductase, encoded by LOC100383421 [GRMZM2G031107].
- H2O + D-6-P-Glucono-Delta-Lactone => 6-Phospho-D-Gluconate in the  Bundle sheath plastid. 6-Phospho-D-glucono-1,5-lactone lactonohydrolase, encoded by LOC100285062 [GRMZM2G136918] or LOC100285843 [GRMZM2G148769].
- NADP + 6-Phospho-D-Gluconate => H+ + NADPH + CO2 + D-Ribulose 5-Phosphate in the  Bundle sheath plastid. 6-phospho-D-gluconate NADP+ 2-oxidoreductase (decarboxylating), encoded by LOC541699 [GRMZM2G145715] or LOC541700 [GRMZM2G127798] or LOC103631437 [GRMZM2G002656] or LOC100277777 [GRMZM2G413647] or AC209860.3_FGP004 or GRMZM2G398473 or LOC541700 [pgd2] or LOC100280420 [GRMZM2G431708] or LOC100280420 [GRMZM2G074454] or LOC100283587 [GRMZM2G014813] or LOC100856973 [GRMZM2G440208] or LOC100282207 [GRMZM2G153984] or LOC606449 [GRMZM2G068665] or pdh1 or GRMZM2G006620 or LOC100277507 [GRMZM5G818186] or LOC103651518 [GRMZM5G848696].
- NADP + Beta-D-Glucose 6-Phosphate => H+ + NADPH + D-6-P-Glucono-Delta-Lactone in the  Mesophyll cytosol. beta-D-Glucose-6-phosphate NADP+ 1-oxoreductase, encoded by LOC100383421 [GRMZM2G031107].
- NADP + Beta-D-Glucose 6-Phosphate => H+ + NADPH + D-6-P-Glucono-Delta-Lactone in the  Mesophyll plastid. beta-D-Glucose-6-phosphate NADP+ 1-oxoreductase, encoded by LOC100383421 [GRMZM2G031107].
- H2O + D-6-P-Glucono-Delta-Lactone => 6-Phospho-D-Gluconate in the  Mesophyll plastid. 6-Phospho-D-glucono-1,5-lactone lactonohydrolase, encoded by LOC100285062 [GRMZM2G136918] or LOC100285843 [GRMZM2G148769].
- NADP + 6-Phospho-D-Gluconate => CO2 + H+ + NADPH + D-Ribulose 5-Phosphate in the  Mesophyll plastid. 6-phospho-D-gluconate NADP+ 2-oxidoreductase (decarboxylating), encoded by LOC541699 [GRMZM2G145715] or LOC541700 [GRMZM2G127798] or LOC103631437 [GRMZM2G002656] or LOC100277777 [GRMZM2G413647] or AC209860.3_FGP004 or GRMZM2G398473 or LOC541700 [pgd2] or LOC100280420 [GRMZM2G431708] or LOC100280420 [GRMZM2G074454] or LOC100283587 [GRMZM2G014813] or LOC100856973 [GRMZM2G440208] or LOC100282207 [GRMZM2G153984] or LOC606449 [GRMZM2G068665] or pdh1 or GRMZM2G006620 or LOC100277507 [GRMZM5G818186] or LOC103651518 [GRMZM5G848696].
- 2-Deoxy-D-Ribose 1-Phosphate <=> 2-Deoxy-D-Ribose 5-Phosphate in the  Bundle sheath plastid. 2-deoxy-D-ribose 1-phosphate 1,5-phosphomutase, no gene assigned.
- ADP + 2-Deoxy-D-Ribose 5-Phosphate <=> ATP + Deoxyribose in the  Bundle sheath plastid. Deoxyribokinase, encoded by LOC100283183 [GRMZM2G007630].
- 2-Deoxy-D-Ribose 1-Phosphate <=> 2-Deoxy-D-Ribose 5-Phosphate in the  Mesophyll plastid. 2-deoxy-D-ribose 1-phosphate 1,5-phosphomutase, no gene assigned.
- ADP + 2-Deoxy-D-Ribose 5-Phosphate <=> ATP + Deoxyribose in the  Mesophyll plastid. Deoxyribokinase, encoded by LOC100283183 [GRMZM2G007630].
- Alpha-D-Ribose 1-Phosphate <=> D-Ribose 1,5-Bisphosphate in the  Bundle sheath plastid. Ribose 1-phosphokinase, no gene assigned.
- Alpha-D-Ribose 1-Phosphate <=> D-Ribose 1,5-Bisphosphate in the  Mesophyll plastid. Ribose 1-phosphokinase, no gene assigned.

Genes: LOC100382402, LOC100272744, LOC100283183, LOC100285676, LOC100279290, LOC541699, LOC541700, LOC103631437, LOC100277777, AC209860.3_FGP004, GRMZM2G398473, LOC100280420, LOC100283587, LOC100856973, LOC100282207, LOC606449, pdh1, GRMZM2G006620, LOC100277507, LOC103651518, LOC100274365, NP_001146679, LOC100279513, LOC100382228, LOC100285062, LOC100285843, LOC100383421, GRMZM2G052989, LOC100284080, LOC100192890, GRMZM5G828312